Pathway: Metabolic pathways - Agrobacterium vitis VAT03-9 (part 8 of 9)
KEGG pathway avv01100
Organism: Agrobacterium vitis VAT03-9 (Prokaryotes > Bacteria > Alphaproteobacteria > Agrobacterium)
Projected from a reference pathway through KEGG orthologs, so not all of it need apply to this organism.

Further reactions
- D-Glucono-1,5-lactone <=> D-Glucose. D-Glucose + Ubiquinone <=> D-Glucono-1,5-lactone + Ubiquinol (R06620, EC 1.1.5.2). Catalysed by quinoprotein glucose dehydrogenase: gcd (RvVAT039_03120).
- D-Gluconic acid <=> 6-Phospho-D-gluconate. ATP + D-Gluconic acid <=> ADP + 6-Phospho-D-gluconate (R01737, EC 2.7.1.12). Catalysed by gluconokinase: gntK (RvVAT039_22580), idnK (RvVAT039_34690).
- 2-Dehydro-3-deoxy-D-gluconate <=> (4S)-4,6-Dihydroxy-2,5-dioxohexanoate. 2-Dehydro-3-deoxy-D-gluconate + NAD+ <=> (4S)-4,6-Dihydroxy-2,5-dioxohexanoate + NADH + H+ (R01542, EC 1.1.1.127). Catalysed by 2-dehydro-3-deoxy-D-gluconate 5-dehydrogenase: kduD (RvVAT039_11660).
- O-Phospho-L-serine <=> L-Cysteine. O-Phospho-L-serine + Hydrogen sulfide <=> L-Cysteine + Orthophosphate (R07274, EC 2.5.1.47). Catalysed by cysteine synthase: cysK, cysK2.
- Tryptamine <=> Indole-3-acetaldehyde. Tryptamine + H2O + Oxygen <=> Indole-3-acetaldehyde + Ammonia + Hydrogen peroxide (R02173, EC 1.4.3.4). Catalysed by monoamine oxidase: RvVAT039_03340.
- 3-Hydroxy-9,10-secoandrosta-1,3,5(10)-triene-9,17-dione <=> 3,4-Dihydroxy-9,10-secoandrosta-1,3,5(10)-triene-9,17-dione. 3-Hydroxy-9,10-secoandrosta-1,3,5(10)-triene-9,17-dione + Reduced FMN + Oxygen <=> 3,4-Dihydroxy-9,10-secoandrosta-1,3,5(10)-triene-9,17-dione + FMN + H2O (R09819, EC 1.14.14.12). Catalysed by 3-hydroxy-9,10-secoandrosta-1,3,5(10)-triene-9,17-dione monooxygenase: RvVAT039_pl00340, RvVAT039_pl00450.
- Thymine <=> Thymidine. Thymidine + Orthophosphate <=> Thymine + 2-Deoxy-D-ribose 1-phosphate (R01570, EC 2.4.2.4). Catalysed by thymidine phosphorylase: deoA (RvVAT039_18720).
- Thymidine <=> dTMP. ATP + Thymidine <=> ADP + dTMP (R01567, EC 2.7.1.21). Catalysed by thymidine kinase: tdk (RvVAT039_06470).
- dTTP <=> dTMP. dTTP + H2O <=> dTMP + Diphosphate (R11323, EC 3.6.1.9). Catalysed by nucleoside triphosphate diphosphatase: mazG.
- Thymidine <=> dTMP. dTMP + H2O <=> Thymidine + Orthophosphate (R01569, EC 3.1.3.5, 3.1.3.89). Catalysed by 5'/3'-nucleotidase: surE; 5'-nucleotidase: RvVAT039_27030; 5'-nucleotidase / UDP-sugar diphosphatase: RvVAT039_10200.
- 3-Hydroxypimeloyl-CoA <=> 3-Oxopimeloyl-CoA. 3-Hydroxypimeloyl-CoA + NAD+ <=> 3-Oxopimeloyl-CoA + NADH + H+ (R05305, EC 1.1.1.35). Catalysed by 3-hydroxyacyl-CoA dehydrogenase / enoyl-CoA hydratase / 3-hydroxybutyryl-CoA epimerase: fadB.
- Biotin <=> Biotinyl-5'-AMP. ATP + Biotin <=> Diphosphate + Biotinyl-5'-AMP (R01074, EC 6.3.4.15). Catalysed by BirA family transcriptional regulator, biotin operon repressor / biotin---[acetyl-CoA-carboxylase] ligase: birA (RvVAT039_28930).
- Biotinyl-5'-AMP <=> Holo-[carboxylase]. Biotinyl-5'-AMP + Apo-[carboxylase] <=> AMP + Holo-[carboxylase] (R05145, EC 6.3.4.15). Catalysed by BirA family transcriptional regulator, biotin operon repressor / biotin---[acetyl-CoA-carboxylase] ligase: birA.
- (S)-Allantoin <=> (R)(-)-Allantoin (R03925, EC 5.1.99.3). Catalysed by allantoin racemase: RvVAT039_43740.
- (S)-Ureidoglycine <=> (S)-Ureidoglycolate. (S)-Ureidoglycine + H2O <=> (S)-Ureidoglycolate + Ammonia (R05554, EC 3.5.3.26). Catalysed by (S)-ureidoglycine aminohydrolase: RvVAT039_34450.
- (S)-Ureidoglycolate <=> Urea. (S)-Ureidoglycolate <=> Glyoxylate + Urea (R00776, EC 4.3.2.3). Catalysed by ureidoglycolate lyase: allA (RvVAT039_06960).
- Urea <=> Urea-1-carboxylate. ATP + Urea + HCO3- <=> ADP + Orthophosphate + Urea-1-carboxylate (R00774, EC 6.3.4.6). Catalysed by urea/guanidine carboxylase: RvVAT039_00070.
- Urea-1-carboxylate <=> CO2. Urea-1-carboxylate + H2O <=> 2 CO2 + 2 Ammonia (R00005, EC 3.5.1.54). Catalysed by allophanate hydrolase: RvVAT039_39920.
- Urea <=> HCO3-. Urea + 2 H2O <=> HCO3- + 2 Ammonia (R13420, EC 3.5.1.5). Catalysed by urease subunit alpha: ureC (RvVAT039_07950); urease subunit beta: ureB (RvVAT039_07980); urease subunit gamma: ureA (RvVAT039_08000).
- HCO3- <=> CO2. HCO3- + H+ <=> CO2 + H2O (R10092, EC 4.2.1.1). Catalysed by carbonic anhydrase: RvVAT039_16400, RvVAT039_30380.
- alpha-Maltose 1-phosphate <=> Amylose. alpha-Maltose 1-phosphate + Amylose(n) <=> Orthophosphate + Amylose(n+2) (R09994, EC 2.4.99.16). Catalysed by starch synthase (maltosyl-transferring): glgE (RvVAT039_39210).
- Starch <=> alpha-D-Glucose. Starch + H2O <=> D-Glucose + Starch (R01790, EC 3.2.1.3). Catalysed by glucoamylase: cga.
- Starch <=> Dextrin. Starch <=> Dextrin + Maltose (R02112, EC 3.2.1.1). Catalysed by maltose alpha-D-glucosyltransferase / alpha-amylase: RvVAT039_39200, RvVAT039_pl09230.
- Maltodextrin <=> Maltose. Maltodextrin + H2O <=> Maltose (R11262, EC 3.2.1.1). Catalysed by maltose alpha-D-glucosyltransferase / alpha-amylase: RvVAT039_39200, RvVAT039_pl09230.
- Maltose <=> D-Glucose. Maltose + H2O <=> 2 D-Glucose (R00028, EC 3.2.1.20). Catalysed by alpha-glucosidase: aglA2, aglA.
- Maltose <=> alpha,alpha-Trehalose (R01557, EC 5.4.99.16). Catalysed by maltose alpha-D-glucosyltransferase / alpha-amylase: RvVAT039_39200, RvVAT039_pl09230.
- Maltose <=> D-Glucose. Amylose + n D-Glucose <=> n Maltose (R05196, EC 2.4.1.25). Catalysed by 4-alpha-glucanotransferase: RvVAT039_39220.
- S-Adenosyl-L-homocysteine <=> S-Inosyl-L-homocysteine. S-Adenosyl-L-homocysteine + H2O <=> S-Inosyl-L-homocysteine + Ammonia (R00193, EC 3.5.4.28). Catalysed by 5-methylthioadenosine/S-adenosylhomocysteine deaminase: RvVAT039_38080.
- 4a-Hydroxytetrahydrobiopterin <=> Dihydrobiopterin. 4a-Hydroxytetrahydrobiopterin <=> Dihydrobiopterin + H2O (R04734, EC 4.2.1.96). Catalysed by 4a-hydroxytetrahydrobiopterin dehydratase: RvVAT039_14900.
- Tetrahydrobiopterin <=> 7,8-Dihydrobiopterin. Tetrahydrobiopterin + NADP+ <=> 7,8-Dihydrobiopterin + NADPH + H+ (R11765, EC 1.5.1.3). Catalysed by dihydrofolate reductase: folA.
- L-Ornithine <=> L-Proline. L-Ornithine <=> L-Proline + Ammonia (R00671, EC 4.3.1.12). Catalysed by ornithine cyclodeaminase: RvVAT039_12550.
- Naringenin <=> Naringenin 7-O-beta-D-glucoside. Naringenin 7-O-beta-D-glucoside + H2O <=> Naringenin + beta-D-Glucose (R13081, EC 3.2.1.21). Catalysed by beta-glucosidase: RvVAT039_17520, RvVAT039_43580; beta-glucosidase: bgl, RvVAT039_35150.
- Tyramine <=> 4-Hydroxyphenylacetaldehyde. Tyramine + H2O + Oxygen <=> 4-Hydroxyphenylacetaldehyde + Ammonia + Hydrogen peroxide (R02382, EC 1.4.3.4). Catalysed by monoamine oxidase: RvVAT039_03340.
- (S)-4-Hydroxymandelonitrile <=> Dhurrin. Dhurrin + H2O <=> (S)-4-Hydroxymandelonitrile + beta-D-Glucose (R10035, EC 3.2.1.21). Catalysed by beta-glucosidase: RvVAT039_17520, RvVAT039_43580; beta-glucosidase: bgl, RvVAT039_35150.
- Reduced FMN <=> Dimethylbenzimidazole. Reduced FMN + Oxygen <=> Dimethylbenzimidazole + D-Erythrose 4-phosphate + H2O (R09083, EC 1.13.11.79). Catalysed by 5,6-dimethylbenzimidazole synthase: bluB (RvVAT039_31310).
- Reduced FMN <=> Prenylated FMNH2. Dimethylallyl phosphate + Reduced FMN <=> Prenylated FMNH2 + Orthophosphate (R11225, EC 2.5.1.129). Catalysed by flavin prenyltransferase: ubiX.
- S-(Hydroxymethyl)glutathione <=> S-Formylglutathione. S-(Hydroxymethyl)glutathione + NAD+ <=> S-Formylglutathione + NADH + H+ (R06983, EC 1.1.1.284). Catalysed by S-(hydroxymethyl)glutathione dehydrogenase / alcohol dehydrogenase: adhC.
- S-Formylglutathione <=> Formate. S-Formylglutathione + H2O <=> Formate + Glutathione (R00527, EC 3.1.2.12). Catalysed by S-formylglutathione hydrolase: RvVAT039_00150.
- Methylamine <=> N-Methyl-L-glutamate. Methylamine + L-Glutamate <=> Ammonia + N-Methyl-L-glutamate (R01586, EC 2.1.1.21). Catalysed by methylamine---glutamate N-methyltransferase subunit A: RvVAT039_40790; methylamine---glutamate N-methyltransferase subunit B: RvVAT039_40800; methylamine---glutamate N-methyltransferase subunit C: glxD (RvVAT039_40810).
- N-Methyl-L-glutamate <=> Formaldehyde. N-Methyl-L-glutamate + Acceptor + H2O <=> L-Glutamate + Formaldehyde + Reduced acceptor (R00609, EC 1.5.99.5). Catalysed by methylglutamate dehydrogenase subunit A: soxB2 (RvVAT039_40760); methylglutamate dehydrogenase subunit B: soxD (RvVAT039_40750); methylglutamate dehydrogenase subunit C: soxA (RvVAT039_40740); methylglutamate dehydrogenase subunit D: soxG2 (RvVAT039_40730).
- D-Galacturonate <=> D-Galactaro-1,5-lactone. D-Galacturonate + NAD+ <=> D-Galactaro-1,5-lactone + NADH + H+ (R10841, EC 1.1.1.203). Catalysed by uronate dehydrogenase: RvVAT039_40330.
- Molybdoenzyme molybdenum cofactor <=> Guanylyl molybdenum cofactor. Molybdoenzyme molybdenum cofactor + GTP <=> Guanylyl molybdenum cofactor + Diphosphate (R11581, EC 2.7.7.77). Catalysed by molybdenum cofactor guanylyltransferase: mobA (RvVAT039_31510).
- Dopamine <=> 3,4-Dihydroxyphenylacetaldehyde. Dopamine + H2O + Oxygen <=> 3,4-Dihydroxyphenylacetaldehyde + Ammonia + Hydrogen peroxide (R04300, EC 1.4.3.4). Catalysed by monoamine oxidase: RvVAT039_03340.
- 3-Methoxytyramine <=> 3-Methoxy-4-hydroxyphenylacetaldehyde. 3-Methoxytyramine + H2O + Oxygen <=> 3-Methoxy-4-hydroxyphenylacetaldehyde + Hydrogen peroxide + Ammonia (R04890, EC 1.4.3.4). Catalysed by monoamine oxidase: RvVAT039_03340.
- 5-Oxoproline <=> L-Glutamate. ATP + 5-Oxoproline + 2 H2O <=> ADP + Orthophosphate + L-Glutamate (R00251, EC 3.5.2.9). Catalysed by 5-oxoprolinase (ATP-hydrolysing) subunit A: RvVAT039_41610, RvVAT039_41710, RvVAT039_pl02260; 5-oxoprolinase (ATP-hydrolysing) subunit C: RvVAT039_pl02250.
- Propanoate <=> Propanoyl-CoA. ATP + Propanoate + CoA <=> AMP + Diphosphate + Propanoyl-CoA (R00925, EC 6.2.1.1). Catalysed by acetyl-CoA synthetase: RvVAT039_13340, acsA, RvVAT039_pl03230.
- D-Tagatose 1,6-bisphosphate <=> D-Glyceraldehyde 3-phosphate. D-Tagatose 1,6-bisphosphate <=> Glycerone phosphate + D-Glyceraldehyde 3-phosphate (R01069, EC 4.1.2.40). Catalysed by tagatose 1,6-diphosphate aldolase: RvVAT039_37280.
- myo-Inositol 4-phosphate <=> myo-Inositol. myo-Inositol 4-phosphate + H2O <=> myo-Inositol + Orthophosphate (R01186, EC 3.1.3.25). Catalysed by myo-inositol-1(or 4)-monophosphatase: accG, suhB, RvVAT039_22810.
- Glycerone <=> Glycerol. Glycerol + NAD+ <=> Glycerone + NADH + H+ (R01034, EC 1.1.1.6). Catalysed by glycerol dehydrogenase: gldA (RvVAT039_42850).
- 4-Aminobutyraldehyde <=> 4-Aminobutanoate. 4-Aminobutyraldehyde + NADP+ + H2O <=> 4-Aminobutanoate + NADPH + H+ (R01986, EC 1.2.1.3). Catalysed by aldehyde dehydrogenase (NAD+): RvVAT039_08640, RvVAT039_40130, RvVAT039_pl07130, RvVAT039_pl10670.
- 4-Aminobutyraldehyde <=> 4-Aminobutanoate. 4-Aminobutyraldehyde + NAD+ + H2O <=> 4-Aminobutanoate + NADH + H+ (R02549, EC 1.2.1.3). Catalysed by aldehyde dehydrogenase (NAD+): RvVAT039_08640, RvVAT039_40130, RvVAT039_pl07130, RvVAT039_pl10670.
- Putrescine <=> 4-Aminobutyraldehyde. Putrescine + Pyruvate <=> 4-Aminobutyraldehyde + L-Alanine (R08714, EC 2.6.1.113). Catalysed by putrescine---pyruvate transaminase: RvVAT039_26640.
- Carboxyspermidine <=> Spermidine. Carboxyspermidine <=> Spermidine + CO2 (R09081, EC 4.1.1.96). Catalysed by carboxynorspermidine decarboxylase: nspC.
- L-Noradrenaline <=> 3,4-Dihydroxymandelaldehyde. L-Noradrenaline + H2O + Oxygen <=> 3,4-Dihydroxymandelaldehyde + Ammonia + Hydrogen peroxide (R02532, EC 1.4.3.4). Catalysed by monoamine oxidase: RvVAT039_03340.
- 3,4-Dihydroxymandelaldehyde <=> L-Adrenaline. L-Adrenaline + H2O + Oxygen <=> 3,4-Dihydroxymandelaldehyde + Methylamine + Hydrogen peroxide (R02919, EC 1.4.3.4). Catalysed by monoamine oxidase: RvVAT039_03340.
- L-Metanephrine <=> 3-Methoxy-4-hydroxyphenylglycolaldehyde. L-Metanephrine + H2O + Oxygen <=> 3-Methoxy-4-hydroxyphenylglycolaldehyde + Hydrogen peroxide + Methylamine (R04894, EC 1.4.3.4). Catalysed by monoamine oxidase: RvVAT039_03340.
- 3,4-Dihydroxymandelaldehyde <=> 3,4-Dihydroxyphenylethyleneglycol. 3,4-Dihydroxyphenylethyleneglycol + NAD+ <=> 3,4-Dihydroxymandelaldehyde + NADH + H+ (R04880, EC 1.1.1.1). Catalysed by S-(hydroxymethyl)glutathione dehydrogenase / alcohol dehydrogenase: adhC; alcohol dehydrogenase, propanol-preferring: adhP, RvVAT039_pl10680.
- L-Normetanephrine <=> 3-Methoxy-4-hydroxyphenylglycolaldehyde. L-Normetanephrine + H2O + Oxygen <=> 3-Methoxy-4-hydroxyphenylglycolaldehyde + Ammonia + Hydrogen peroxide (R04893, EC 1.4.3.4). Catalysed by monoamine oxidase: RvVAT039_03340.
- Creatinine <=> Creatine. Creatinine + H2O <=> Creatine (R01884, EC 3.5.2.10). Catalysed by creatinine amidohydrolase: RvVAT039_08530, RvVAT039_10880, RvVAT039_36780.
- Creatinine <=> N-Methylhydantoin. Creatinine + H2O <=> N-Methylhydantoin + Ammonia (R02922, EC 3.5.4.21). Catalysed by cytosine/creatinine deaminase: RvVAT039_08580, RvVAT039_31740, RvVAT039_36750, RvVAT039_37900.
- N-Methylhydantoin <=> N-Carbamoylsarcosine. ATP + N-Methylhydantoin + 2 H2O <=> ADP + Orthophosphate + N-Carbamoylsarcosine (R03187, EC 3.5.2.14). Catalysed by N-methylhydantoinase A: RvVAT039_41500, RvVAT039_pl06540, RvVAT039_pl08750, RvVAT039_pl09590, RvVAT039_pl10750; N-methylhydantoinase B: RvVAT039_41490, hyuB_1 (RvVAT039_pl06530), hyuB_2 (RvVAT039_pl08740), RvVAT039_pl09600, RvVAT039_pl10760.
- L-Glutamate 5-semialdehyde <=> L-Glutamate. L-Glutamate 5-semialdehyde + NAD+ + H2O <=> L-Glutamate + NADH + H+ (R00245, EC 1.2.1.88). Catalysed by RHH-type transcriptional regulator, proline utilization regulon repressor / proline dehydrogenase / delta 1-pyrroline-5-carboxylate dehydrogenase: putA1.
- 3'-Phosphoadenylyl sulfate <=> Adenylyl sulfate. 3'-Phosphoadenylyl sulfate + H2O <=> Adenylyl sulfate + Orthophosphate (R00508, EC 3.1.3.7). Catalysed by 3'(2'), 5'-bisphosphate nucleotidase: RvVAT039_08290.
- Parapyruvate <=> Pyruvate. Parapyruvate <=> 2 Pyruvate (R00008, EC 4.1.3.17). Catalysed by 4-hydroxy-4-methyl-2-oxoglutarate aldolase: RvVAT039_pl02190, fldZ_1 (RvVAT039_pl06160), fldZ_2 (RvVAT039_pl06770).
- Galactitol <=> D-Tagatose. Galactitol + NAD+ <=> D-Tagatose + NADH + H+ (R02928, EC 1.1.1.16). Catalysed by galactitol 2-dehydrogenase / sorbitol dehydrogenase: RvVAT039_08750.
- D-Galactose <=> D-Galactono-1,4-lactone. D-Galactose + NAD+ <=> D-Galactono-1,4-lactone + NADH + H+ (R01094, EC 1.1.1.48). Catalysed by D-galactose 1-dehydrogenase: RvVAT039_11790.
- D-Galactose <=> D-Galactono-1,4-lactone. D-Galactose + NADP+ <=> D-Galactono-1,4-lactone + NADPH + H+ (R01097, EC 1.1.1.48). Catalysed by D-galactose 1-dehydrogenase: RvVAT039_11790.
- UDP-L-arabinose <=> UDP-L-arabinofuranose (R09009, EC 5.4.99.9). Catalysed by UDP-galactopyranose mutase: glf.
- Arabinan <=> L-Arabinose. Arabinan + H2O <=> Arabinan + L-Arabinose (R01762, EC 3.2.1.55). Catalysed by alpha-L-arabinofuranosidase: RvVAT039_40430.
- Lactose <=> alpha-D-Glucose + D-Galactose. Lactose + H2O <=> alpha-D-Glucose + D-Galactose (R01678, EC 3.2.1.23). Catalysed by beta-galactosidase: lacZ (RvVAT039_37910).
- Raffinose <=> Sucrose. Raffinose + H2O <=> D-Galactose + Sucrose (R01103, EC 3.2.1.22). Catalysed by alpha-galactosidase: RvVAT039_35370, RvVAT039_35420; alpha-galactosidase: RvVAT039_40700.
- Melibiose <=> D-Glucose. Melibiose + H2O <=> D-Galactose + D-Glucose (R01101, EC 3.2.1.22). Catalysed by alpha-galactosidase: RvVAT039_35370, RvVAT039_35420; alpha-galactosidase: RvVAT039_40700.
- D-Gal alpha 1->6D-Gal alpha 1->6D-Glucose <=> D-Galactose. D-Gal alpha 1->6D-Gal alpha 1->6D-Glucose + H2O <=> D-Galactose + Melibiose (R05549, EC 3.2.1.22). Catalysed by alpha-galactosidase: RvVAT039_35370, RvVAT039_35420; alpha-galactosidase: RvVAT039_40700.
- Raffinose <=> Stachyose. Stachyose + H2O <=> Raffinose + D-Galactose (R03634, EC 3.2.1.22). Catalysed by alpha-galactosidase: RvVAT039_35370, RvVAT039_35420; alpha-galactosidase: RvVAT039_40700.
- sn-Glycerol 3-phosphate <=> Glycerone phosphate. sn-Glycerol 3-phosphate + NAD+ <=> Glycerone phosphate + NADH + H+ (R00842, EC 1.1.1.94). Catalysed by glycerol-3-phosphate dehydrogenase (NAD(P)+): gpsA (RvVAT039_14630).
- sn-Glycerol 3-phosphate <=> Glycerone phosphate. sn-Glycerol 3-phosphate + NADP+ <=> Glycerone phosphate + NADPH + H+ (R00844, EC 1.1.1.94). Catalysed by glycerol-3-phosphate dehydrogenase (NAD(P)+): gpsA.
- sn-Glycerol 3-phosphate <=> Glycerol. ATP + Glycerol <=> ADP + sn-Glycerol 3-phosphate (R00847, EC 2.7.1.30). Catalysed by glycerol kinase: glpK (RvVAT039_06750).
- sn-Glycerol 3-phosphate <=> Glycerone phosphate. sn-Glycerol 3-phosphate + FAD <=> Glycerone phosphate + FADH2 (R00848, EC 1.1.5.3). Catalysed by glycerol-3-phosphate dehydrogenase: glpD (RvVAT039_17420).
- sn-Glycerol 3-phosphate <=> 1-Acyl-sn-glycerol 3-phosphate. Acyl phosphate + sn-Glycerol 3-phosphate <=> 1-Acyl-sn-glycerol 3-phosphate + Orthophosphate (R12241, EC 2.3.1.275). Catalysed by acyl phosphate:glycerol-3-phosphate acyltransferase: plsY (RvVAT039_29160).
- 1,2-Diacyl-sn-glycerol <=> Phosphatidate. ATP + 1,2-Diacyl-sn-glycerol <=> ADP + Phosphatidate (R02240, EC 2.7.1.107). Catalysed by diacylglycerol kinase (ATP): dgk (RvVAT039_31140).
- N-Acetyl-D-glucosamine 6-phosphate <=> D-Glucosamine 6-phosphate. N-Acetyl-D-glucosamine 6-phosphate + H2O <=> D-Glucosamine 6-phosphate + Acetate (R02059, EC 3.5.1.25). Catalysed by N-acetylglucosamine-6-phosphate deacetylase: nagA (RvVAT039_43380).
- 1-Aminocyclopropane-1-carboxylate <=> 2-Oxobutanoate. 1-Aminocyclopropane-1-carboxylate + H2O <=> 2-Oxobutanoate + Ammonia (R00997, EC 3.5.99.7). Catalysed by 1-aminocyclopropane-1-carboxylate deaminase: acdS (RvVAT039_41650).
- Phytic acid <=> Inositol 1,2,3,5,6-pentakisphosphate. Phytic acid + H2O <=> Inositol 1,2,3,5,6-pentakisphosphate + Orthophosphate (R03372, EC 3.1.3.26). Catalysed by 4-phytase / acid phosphatase: RvVAT039_21250.
- Lactosylceramide <=> Globotriaosylceramide. H2O + Globotriaosylceramide <=> D-Galactose + Lactosylceramide (R05961, EC 3.2.1.22). Catalysed by alpha-galactosidase: RvVAT039_35370, RvVAT039_35420; alpha-galactosidase: RvVAT039_40700.
- Globotriaosylceramide <=> Globoside. H2O + Globoside <=> N-Acetyl-D-galactosamine + Globotriaosylceramide (R05963, EC 3.2.1.52). Catalysed by hexosaminidase: RvVAT039_43520.
- GM3 <=> GM2. GM2 + H2O <=> GM3 + N-Acetyl-D-galactosamine (R06004, EC 3.2.1.52). Catalysed by hexosaminidase: RvVAT039_43520.
- Pectate <=> D-Galacturonate. Pectate + H2O <=> D-Galacturonate + Pectate (R01982, EC 3.2.1.15). Catalysed by polygalacturonase: pglA.
- 5-Dehydro-4-deoxy-D-glucuronate <=> (4S)-4,6-Dihydroxy-2,5-dioxohexanoate (R04383, EC 5.3.1.17). Catalysed by 4-deoxy-L-threo-5-hexosulose-uronate ketol-isomerase: kduI (RvVAT039_11650).
- 4-Deoxy-L-threo-hex-4-enopyranuronate <=> 5-Dehydro-4-deoxy-D-glucuronate (R13196, EC 4.2.99.25). Catalysed by unsaturated pyranuronate lyase: RvVAT039_11640.
- Ethanolamine <=> Acetaldehyde. Ethanolamine <=> Acetaldehyde + Ammonia (R00749, EC 4.3.1.7). Catalysed by ethanolamine ammonia-lyase large subunit: RvVAT039_34380; ethanolamine ammonia-lyase small subunit: RvVAT039_34390.
- CDP-diacylglycerol <=> Phosphatidylglycerophosphate. CDP-diacylglycerol + sn-Glycerol 3-phosphate <=> CMP + Phosphatidylglycerophosphate (R01801, EC 2.7.8.5). Catalysed by CDP-diacylglycerol---glycerol-3-phosphate 3-phosphatidyltransferase: pgsA (RvVAT039_27790).
- D-Glucose 6-phosphate <=> D-Glucose. ATP + D-Glucose <=> ADP + D-Glucose 6-phosphate (R00299, EC 2.7.1.2). Catalysed by glucokinase: glk.
- D-Glucose 6-phosphate <=> D-Fructose 6-phosphate (R00771, EC 5.3.1.9). Catalysed by glucose-6-phosphate isomerase: pgi.
- D-Ornithine <=> 5-Amino-2-oxopentanoic acid. D-Ornithine + 2-Oxo acid <=> 5-Amino-2-oxopentanoic acid + D-Amino acid (R02459, EC 2.6.1.21). Catalysed by D-alanine transaminase: dat.
- Lactosylceramide <=> Glucosylceramide. Lactosylceramide + H2O <=> Glucosylceramide + D-Galactose (R03355, EC 3.2.1.23). Catalysed by beta-galactosidase: lacZ.
- Lactosylceramide sulfate <=> Gangliotriaosylceramide-II3 sulfate. Gangliotriaosylceramide-II3 sulfate + H2O <=> Lactosylceramide sulfate + N-Acetyl-D-galactosamine (R12963, EC 3.2.1.52). Catalysed by hexosaminidase: RvVAT039_43520.
- Glutathione <=> Cys-Gly. Glutathione + H2O <=> Cys-Gly + L-Glutamate (R00494, EC 3.4.19.13). Catalysed by gamma-glutamyltranspeptidase / glutathione hydrolase: RvVAT039_24880, RvVAT039_31720, ggt (RvVAT039_37480), RvVAT039_pl04430.
- Cys-Gly <=> Glycine + L-Cysteine. Cys-Gly + H2O <=> L-Cysteine + Glycine (R00899, EC 3.4.11.1, 3.4.11.2). Catalysed by leucyl aminopeptidase: RvVAT039_18900, pepA (RvVAT039_27700); aminopeptidase N: pepN (RvVAT039_26390).
- Glutathione <=> (5-L-Glutamyl)-L-amino acid. Glutathione + L-Amino acid <=> Cys-Gly + (5-L-Glutamyl)-L-amino acid (R01262, EC 2.3.2.2). Catalysed by gamma-glutamyltranspeptidase / glutathione hydrolase: RvVAT039_24880, RvVAT039_31720, ggt, RvVAT039_pl04430.
- Glutathione <=> R-S-Glutathione. RX + Glutathione <=> Halide + R-S-Glutathione (R03522, EC 2.5.1.18). Catalysed by glutathione S-transferase: RvVAT039_05290, RvVAT039_16170, gst4 (RvVAT039_19310), RvVAT039_24690, gst (RvVAT039_24860), RvVAT039_25550, RvVAT039_27830, RvVAT039_30290, RvVAT039_37100, gst12 (RvVAT039_38020).
- R-S-Glutathione <=> R-S-Cysteinylglycine. R-S-Glutathione + H2O <=> R-S-Cysteinylglycine + L-Glutamate (R03916, EC 2.3.2.2). Catalysed by gamma-glutamyltranspeptidase / glutathione hydrolase: RvVAT039_24880, RvVAT039_31720, ggt, RvVAT039_pl04430.
- R-S-Cysteinylglycine <=> S-Substituted L-cysteine. R-S-Cysteinylglycine + H2O <=> S-Substituted L-cysteine + Glycine (R04951, EC 3.4.11.1, 3.4.11.2). Catalysed by leucyl aminopeptidase: RvVAT039_18900, pepA; aminopeptidase N: pepN.
- Glutathione disulfide <=> Glutathione. 2 Glutathione + NADP+ <=> Glutathione disulfide + NADPH + H+ (R00115, EC 1.8.1.7). Catalysed by glutathione reductase (NADPH): gor (RvVAT039_31620).
- Glutathione <=> 5-Oxoproline + Cys-Gly. Glutathione <=> Cys-Gly + 5-Oxoproline (R11861, EC 4.3.2.7). Catalysed by glutathione-specific gamma-glutamylcyclotransferase: chaC (RvVAT039_13740), RvVAT039_35320.
- Glutathione disulfide <=> Glutathione. Hydrogen peroxide + 2 Glutathione <=> Glutathione disulfide + 2 H2O (R00274, EC 1.11.1.9). Catalysed by glutathione peroxidase: RvVAT039_05860.
- Glutathione disulfide <=> Glutathione. 2 Glutathione + ROOH <=> Glutathione disulfide + H2O + ROH (R12578, EC 1.11.1.27). Catalysed by glutaredoxin/glutathione-dependent peroxiredoxin: RvVAT039_24080.
- L-Fuculose 1-phosphate <=> Glycerone phosphate. L-Fuculose 1-phosphate <=> Glycerone phosphate + (S)-Lactaldehyde (R02262, EC 4.1.2.17). Catalysed by L-fuculose-phosphate aldolase: fucA.
- L-Fucose <=> L-Fucono-1,5-lactone. L-Fucose + NAD+ <=> L-Fucono-1,5-lactone + NADH + H+ (R08926, EC 1.1.1.122). Catalysed by D-threo-aldose 1-dehydrogenase: RvVAT039_35520.
- L-Fucono-1,5-lactone <=> L-Fuconate. L-Fucono-1,5-lactone + H2O <=> L-Fuconate (R10689, EC 3.1.1.120). Catalysed by L-fucono-1,5-lactonase: RvVAT039_35510, RvVAT039_42730.
- Nitroalkane <=> Nitrite. Ethylnitronate + Oxygen + Reduced FMN <=> Acetaldehyde + Nitrite + FMN + H2O (R00025, EC 1.13.12.16). Catalysed by nitronate monooxygenase: RvVAT039_20550.
- Peptide <=> L-Proline. Peptide + H2O <=> L-Proline + Peptide (R00135, EC 3.4.11.5). Catalysed by proline iminopeptidase: pip_1 (RvVAT039_27180), pip_2 (RvVAT039_31420).
- (R)-Malate <=> Pyruvate. (R)-Malate + NAD+ <=> Pyruvate + CO2 + NADH + H+ (R00215, EC 1.1.1.83). Catalysed by tartrate dehydrogenase/decarboxylase / D-malate dehydrogenase: ttuC (RvVAT039_pl08840).
- 4-Carboxy-4-hydroxy-2-oxoadipate <=> Oxaloacetate. 4-Carboxy-4-hydroxy-2-oxoadipate <=> Oxaloacetate + Pyruvate (R00350, EC 4.1.3.17). Catalysed by 4-hydroxy-4-methyl-2-oxoglutarate aldolase: RvVAT039_pl02190, fldZ_1, fldZ_2.
- 4-Hydroxy-2-oxoglutarate <=> Glyoxylate. 4-Hydroxy-2-oxoglutarate <=> Pyruvate + Glyoxylate (R00470, EC 4.1.3.42). Catalysed by 2-dehydro-3-deoxyphosphogluconate aldolase / (4S)-4-hydroxy-2-oxoglutarate aldolase: RvVAT039_11030.
- L-Asparagine <=> L-Aspartate. L-Asparagine + H2O <=> L-Aspartate + Ammonia (R00485, EC 3.5.1.1). Catalysed by L-asparaginase: RvVAT039_34320; L-asparaginase / beta-aspartyl-peptidase: asg (RvVAT039_pl05090).
- Formamide <=> Ammonia. Formamide + H2O <=> Formate + Ammonia (R00524, EC 3.5.1.49). Catalysed by formamidase: amiF (RvVAT039_39980).
- Nitrile <=> Ammonia. Nitrile + 2 H2O <=> Carboxylate + Ammonia (R00540, EC 3.5.5.1). Catalysed by nitrilase: RvVAT039_pl01590.
- ITP <=> IMP. ITP + H2O <=> IMP + Diphosphate (R00720, EC 3.6.1.66). Catalysed by XTP/dITP diphosphohydrolase: RvVAT039_19770; nucleoside triphosphate diphosphatase: mazG.
- ITP <=> IDP. ATP + IDP <=> ADP + ITP (R00722, EC 2.7.4.6). Catalysed by nucleoside-diphosphate kinase: ndk.
- Ethanol <=> Acetaldehyde. Ethanol + NADP+ <=> Acetaldehyde + NADPH + H+ (R00746, EC 1.1.1.2). Catalysed by alcohol dehydrogenase (NADP+): adh (RvVAT039_07010).
- Ethanol <=> Acetaldehyde. Ethanol + NAD+ <=> Acetaldehyde + NADH + H+ (R00754, EC 1.1.1.1). Catalysed by S-(hydroxymethyl)glutathione dehydrogenase / alcohol dehydrogenase: adhC; alcohol dehydrogenase, propanol-preferring: adhP, RvVAT039_pl10680.
- Mannitol <=> D-Fructose. Mannitol + NAD+ <=> D-Fructose + NADH + H+ (R00868, EC 1.1.1.67). Catalysed by mannitol 2-dehydrogenase: mtlK (RvVAT039_08770).
- D-Sorbitol <=> D-Fructose. D-Sorbitol + NAD+ <=> D-Fructose + NADH + H+ (R00875, EC 1.1.1.-). Catalysed by galactitol 2-dehydrogenase / sorbitol dehydrogenase: RvVAT039_08750.
- D-Ribose <=> D-Ribose 5-phosphate. ATP + D-Ribose <=> ADP + D-Ribose 5-phosphate (R01051, EC 2.7.1.15). Catalysed by ribokinase: rbsK (RvVAT039_20320), rbsK_1 (RvVAT039_pl00020), rbsK_2 (RvVAT039_pl00900), rbsK_3 (RvVAT039_pl05410).
- O-Acetyl-L-homoserine <=> L-Homocysteine. O-Acetyl-L-homoserine + Hydrogen sulfide <=> L-Homocysteine + Acetate (R01287, EC 2.5.1.49). Catalysed by O-acetylhomoserine (thiol)-lyase: cysD_2, RvVAT039_35800.
- Acyl-[acyl-carrier protein] <=> trans-2,3-Dehydroacyl-[acyl-carrier protein]. Acyl-[acyl-carrier protein] + NADP+ <=> trans-2,3-Dehydroacyl-[acyl-carrier protein] + NADPH + H+ (R01404, EC 1.3.1.10). Catalysed by enoyl-[acyl-carrier protein] reductase I: RvVAT039_18070, RvVAT039_23770.
- 5-Methylcytosine <=> Thymine. 5-Methylcytosine + H2O <=> Thymine + Ammonia (R01411, EC 3.5.4.1). Catalysed by cytosine/creatinine deaminase: RvVAT039_08580, RvVAT039_31740, RvVAT039_36750, RvVAT039_37900.
- 1,4-beta-D-Xylan <=> D-Xylose. D-Xylose + 1,4-beta-D-Xylan <=> 1,4-beta-D-Xylan + H2O (R01433, EC 3.2.1.37). Catalysed by xylan 1,4-beta-xylosidase: xynA (RvVAT039_33680).
- D-Xylose <=> D-Xylulose (R01432, EC 5.3.1.5). Catalysed by xylose isomerase: xylA, RvVAT039_pl05420.
- Cob(I)alamin <=> Cobamide coenzyme. ATP + Cob(I)alamin <=> Triphosphate + Cobamide coenzyme (R01492, EC 2.5.1.17). Catalysed by cob(I)alamin adenosyltransferase: RvVAT039_13570; cob(I)alamin adenosyltransferase: cobO.
- Deoxycytidine <=> dCMP. dCMP + H2O <=> Deoxycytidine + Orthophosphate (R01664, EC 3.1.3.5, 3.1.3.89). Catalysed by 5'/3'-nucleotidase: surE; 5'-nucleotidase: RvVAT039_27030; 5'-nucleotidase / UDP-sugar diphosphatase: RvVAT039_10200.
- Pyridoxal <=> Pyridoxamine. Pyridoxamine + H2O + Oxygen <=> Pyridoxal + Ammonia + Hydrogen peroxide (R01710, EC 1.4.3.5). Catalysed by pyridoxamine 5'-phosphate oxidase: pdxH.
- Pyridoxal <=> Pyridoxine. Pyridoxine + Oxygen <=> Pyridoxal + Hydrogen peroxide (R01711, EC 1.4.3.5). Catalysed by pyridoxamine 5'-phosphate oxidase: pdxH.
- (R)-S-Lactoylglutathione <=> (R)-Lactate. (R)-S-Lactoylglutathione + H2O <=> Glutathione + (R)-Lactate (R01736, EC 3.1.2.6). Catalysed by hydroxyacylglutathione hydrolase: RvVAT039_05540, gloB (RvVAT039_13790).
- O-Acetyl-L-homoserine <=> L-Homoserine. Acetyl-CoA + L-Homoserine <=> CoA + O-Acetyl-L-homoserine (R01776, EC 2.3.1.31). Catalysed by homoserine O-succinyltransferase/O-acetyltransferase: metA.
- Quinate <=> 3-Dehydroquinate. Quinate + NAD+ <=> 3-Dehydroquinate + NADH + H+ (R01872, EC 1.1.1.24). Catalysed by quinate/shikimate dehydrogenase (NAD+): aroE.
- Quinate <=> 3-Dehydroquinate. Quinate + PQQ <=> PQQH2 + 3-Dehydroquinate (R01873, EC 1.1.5.8). Catalysed by quinate dehydrogenase (quinone): RvVAT039_36500.
- O-Acetyl-L-homoserine <=> L-Homocysteine. O-Acetyl-L-homoserine + Thiosulfate + Thioredoxin + H+ <=> L-Homocysteine + Sulfite + Thioredoxin disulfide + Acetate (R02026). Catalysed by O-acetylhomoserine (thiol)-lyase: cysD_2, RvVAT039_35800.
- Imidazole-4-acetaldehyde <=> Imidazole-4-acetate. Imidazole-4-acetaldehyde + NAD+ + H2O <=> Imidazole-4-acetate + NADH + H+ (R04065, EC 1.2.1.3). Catalysed by aldehyde dehydrogenase (NAD+): RvVAT039_08640, RvVAT039_40130, RvVAT039_pl07130, RvVAT039_pl10670.
- N-Methylhistamine <=> Methylimidazole acetaldehyde. N-Methylhistamine + H2O + Oxygen <=> Methylimidazole acetaldehyde + Ammonia + Hydrogen peroxide (R04674, EC 1.4.3.4). Catalysed by monoamine oxidase: RvVAT039_03340.
- (S)-Lactaldehyde <=> Methylglyoxal. (S)-Lactaldehyde + NAD+ <=> Methylglyoxal + NADH + H+ (R10715, EC 1.1.1.6). Catalysed by glycerol dehydrogenase: gldA.
- Nicotinamide-beta-riboside <=> Nicotinamide. Nicotinamide-beta-riboside + Orthophosphate <=> Nicotinamide + alpha-D-Ribose 1-phosphate (R02294, EC 2.4.2.1). Catalysed by purine-nucleoside phosphorylase: deoD.
- Nicotinamide-beta-riboside <=> Nicotinamide D-ribonucleotide. Nicotinamide D-ribonucleotide + H2O <=> Nicotinamide-beta-riboside + Orthophosphate (R02323, EC 3.1.3.5). Catalysed by 5'/3'-nucleotidase: surE; 5'-nucleotidase / UDP-sugar diphosphatase: RvVAT039_10200.
- Nicotinamide D-ribonucleotide <=> NAD+. NAD+ + H2O <=> AMP + Nicotinamide D-ribonucleotide (R00103, EC 3.6.1.22, 3.6.1.9). Catalysed by NAD+ diphosphatase: RvVAT039_17530; nucleoside triphosphate diphosphatase: mazG.
